One subsystem of bin39_SPAdes_re-assembly_contigs.fa_assembly.RAST.mdl (vicru93/Community-scale-metabolic-modelling-in-AD), a genome-scale metabolic model of an organism or community that the file does not name: 4 reactions and 2 genes.
The model file names no subsystems; reactions are grouped by the subsystem or pathway that their identifiers have in BiGG, VMH, KEGG or MetaCyc, so a group may be only a fragment of its pathway.

1. ammonia:NAD+ oxidoreductase, EC 1.7.99.1, 1.7.1.10
   H2O + NAD + NH3 ⇌ NADH + 2 H+ + Hydroxylamine  (cytosol)
   Genes: bin39_SPAdes_re-assembly_contigs.fa_assembly.RAST.CDS.101 and bin39_SPAdes_re-assembly_contigs.fa_assembly.RAST.CDS.101_mRNA
   Rhea 20584; KEGG R00143; MetaNetX MNXR100556

2. carbamate hydro-lyase, EC 4.2.1.104, 3.5.1.110
   2 H+ + Carbamate → CO2 + NH3  (cytosol)
   Rhea 15652, 15650; KEGG R07316; MetaNetX MNXR96481

3. nitrite Reductase (Menaquinole-8, periplasm)
   2 H2O + NH3 + 3 Menaquinone 8 → 2 H+ + Nitrite + 3 Menaquinol 8  (cytosol)
   MetaNetX MNXR137606

4. nitrite Reductase (Ubiquinole-8, periplasm)
   Nitrite + 2 H+ + 3 Ubiquinol-8 → 2 H2O + NH3 + 3 Ubiquinone-8  (cytosol)
   MetaNetX MNXR137605

Genes: bin39_SPAdes_re-assembly_contigs.fa_assembly.RAST.CDS.101, bin39_SPAdes_re-assembly_contigs.fa_assembly.RAST.CDS.101_mRNA

Subsystem: Nitrogen metabolism